Inositol phosphate metabolism in Pseudomonas stutzeri SLG510A3 8
Subsystem of AGORA2 Pseudomonas stutzeri SLG510A3 8, a genome-scale metabolic model of Pseudomonas stutzeri SLG510A3 8, version 2.01. It holds 3 reactions and 2 genes.
Reactions are grouped by the subsystem they have in other AGORA2 strains.

1. Myo-Inositol 1-Phosphatase, EC 3.1.3.25
   H2O + 1D-myo-inositol 1-phosphate(2-) => myo-inositol + phosphate  (cytoplasm)
   Genes: Pseudomonas_stutzeri_SLG510A3_8__.RAST.CDS.3276 or Pseudomonas_stutzeri_SLG510A3_8__.RAST.CDS.1532

2. Myo-Inositol 3-Phosphatase, EC 3.1.3.25
   H2O + 1D-myo-inositol 3-phosphate(2-) => myo-inositol + phosphate  (cytoplasm)
   Genes: Pseudomonas_stutzeri_SLG510A3_8__.RAST.CDS.1532 or Pseudomonas_stutzeri_SLG510A3_8__.RAST.CDS.3276

3. Myo-Inositol 4-Phosphatase, EC 3.1.3.25
   H2O + 1D-myo-inositol 4-phosphate(2-) => myo-inositol + phosphate  (cytoplasm)
   Genes: Pseudomonas_stutzeri_SLG510A3_8__.RAST.CDS.3276 or Pseudomonas_stutzeri_SLG510A3_8__.RAST.CDS.1532

Genes: Pseudomonas_stutzeri_SLG510A3_8__.RAST.CDS.3276, Pseudomonas_stutzeri_SLG510A3_8__.RAST.CDS.1532